Cardiolipin Biosynthesis CL(10:0/21:0/23:0/i-24:0) (SMP0179068)

Organism: Homo sapiens
Category: Metabolic

Description
Cardiolipin (CL) is an important component of the inner mitochondrial membrane where it constitutes about 20% of the total lipid composition. It is essential for the optimal function of numerous enzymes that are involved in mitochondrial energy metabolism (Wikipedia). Cardiolipin biosynthesis occurs mainly in the mitochondria, but there also exists an alternative synthesis route for CDP-diacylglycerol that takes place in the endoplasmic reticulum. This second route may supplement this pathway. All membrane-localized enzymes are coloured dark green in the image. First, dihydroxyacetone phosphate (or glycerone phosphate) from glycolysis is used by the cytosolic enzyme glycerol-3-phosphate dehydrogenase [NAD(+)] to synthesize sn-glycerol 3-phosphate. Second, the mitochondrial outer membrane enzyme glycerol-3-phosphate acyltransferase esterifies an acyl-group to the sn-1 position of sn-glycerol 3-phosphate to form 1-acyl-sn-glycerol 3-phosphate (lysophosphatidic acid or LPA). Third, the enzyme 1-acyl-sn-glycerol-3-phosphate acyltransferase converts LPA into phosphatidic acid (PA or 1,2-diacyl-sn-glycerol 3-phosphate) by esterifying an acyl-group to the sn-2 position of the glycerol backbone. PA is then transferred to the inner mitochondrial membrane to continue cardiolipin synthesis. Fourth, magnesium-dependent phosphatidate cytidylyltransferase catalyzes the conversion of PA into CDP-diacylglycerol. Fifth, CDP-diacylglycerol--glycerol-3-phosphate 3-phosphatidyltransferase synthesizes phosphatidylglycerophosphate (PGP). Sixth, phosphatidylglycerophosphatase and protein-tyrosine phosphatase dephosphorylates PGP to form phosphatidylglycerol (PG). Last, cardiolipin synthase catalyzes the synthesis of cardiolipin by transferring a phosphatidyl group from a second CDP-diacylglycerol to PG. It requires a divalent metal cation cofactor.

Reactions among these elements
1. Dihydroxyacetone phosphate + NADH => Glycerol 3-phosphate + NAD; enzyme: Glycerol-3-phosphate dehydrogenase [NAD(+)], cytoplasmic (GPD1)
2. Decanoyl-CoA + Glycerol 3-phosphate => Coenzyme A + LysoPA(10:0/0:0); enzyme: Glycerol-3-phosphate acyltransferase (GPAM), glycerol-3-phosphate acyltransferase
3. LysoPA(10:0/0:0) + Heneicosanoyl-CoA => Coenzyme A + PA(10:0/21:0); enzyme: 1-Acyl-sn-glycerol-3-phosphate acyltransferase epsilon

Proteins
Glycerol-3-phosphate dehydrogenase [NAD(+)], cytoplasmic (GPD1, P21695); 1-Acyl-sn-glycerol-3-phosphate acyltransferase epsilon (AGPAT5, Q9NUQ2); Phosphatidate cytidylyltransferase 2 (CDS2, O95674); CDP-diacylglycerol--glycerol-3-phosphate 3-phosphatidyltransferase, mitochondrial (PGS1, Q32NB8); Phosphatidylglycerophosphatase and protein-tyrosine phosphatase 1 (PTPMT1, Q8WUK0); Glycerol-3-phosphate acyltransferase

Genes in the diagram
GPAM

Metabolites
Coenzyme A; Cytidine monophosphate; Cytidine triphosphate; Decanoyl-CoA; Dihydroxyacetone phosphate; Glycerol 3-phosphate; Heneicosanoyl-CoA; Hydrogen Ion; LysoPA(10:0/0:0); NAD; NADH; PA(10:0/21:0); PG(16:0/16:0); Phosphate; Pyrophosphate; Water

References
PMID 16678169, PMID 21173190, PMID 22409430, PMID 18238778, PMID 16460752, PMID 24549054, PMID 7772607, PMID 14702039, PMID 17974005